LWP-GS in an organism or community that the file does not name
Subsystem of filtered-Reactions.tbl (DriesClose/Validation-PaRMMoSaHN), a genome-scale metabolic model of an organism or community that the file does not name. It holds 3 reactions and 2 genes.

1. Formate:tetrahydrofolate ligase (ADP-forming) (rxn00690_c0), EC 6.3.4.3
   ATP + Formate + Tetrahydrofolate → Phosphate + ADP + 10-Formyltetrahydrofolate  (cytosol)
   Genes: EABAIN_05345
   KEGG R00943; MetaNetX MNXR99672

2. 5,10-Methenyltetrahydrofolate 5-hydrolase(decyclizing) (rxn01211_c0), EC 3.5.4.9
   H2O + 5-10-Methenyltetrahydrofolate ⇌ H+ + 10-Formyltetrahydrofolate  (cytosol)
   Genes: EABAIN_04590
   KEGG R01655; MetaNetX MNXR101748

3. 5,10-methylenetetrahydrofolate:NADP+ oxidoreductase (rxn00907_c0), EC 1.5.1.5
   NADP + 5-10-Methylenetetrahydrofolate ⇌ NADPH + 5-10-Methenyltetrahydrofolate  (cytosol)
   Genes: EABAIN_04590
   KEGG R01220; MetaNetX MNXR101749